Mtu_iNJ661 (opencobra/cobratoolbox): Pyrimidine Metabolism
Organism: Mycobacterium tuberculosis H37Rv
41 reactions and 19 genes.

1. carbamoyl phosphate synthase glutamine hydrolysing, EC 6.3.5.5
   2 ATP + L_Glutamine + H2O + Bicarbonate -> 2 ADP + Carbamoyl_phosphate + L_Glutamate + 2 H + Phosphate  (cytosol)
   Genes: carA

2. aspartate carbamoyltransferase, EC 2.1.3.2
   L_Aspartate + Carbamoyl_phosphate -> N Carbamoyl L aspartate + H + Phosphate  (cytosol)
   Genes: pyrB

3. dihydroorotase, EC 3.5.2.3
   S Dihydroorotate + H2O <-> N Carbamoyl L aspartate + H  (cytosol)
   Genes: pyrC

4. cytidylate kinase CMP, EC 2.7.4.14, 2.7.4.25
   ATP + CMP <-> ADP + CDP  (cytosol)
   Genes: cmk

5. nucleoside diphosphate kinase ATPCDP, EC 2.7.4.6
   ATP + CDP <-> ADP + CTP  (cytosol)
   Genes: ndkA

6. dCTP deaminase, EC 3.5.4.13
   CTP + H2O + H -> Ammonium + UTP  (cytosol)
   Genes: dcd

7. CTP synthase NH3, EC 6.3.4.2
   ATP + Ammonium + UTP -> ADP + CTP + 2 H + Phosphate  (cytosol)
   Genes: pyrG

8. Nucleoside triphosphate pyrophosphorylase ctp, EC 3.6.1.65, 3.6.1.8, 3.6.1.9
   CTP + H2O -> CMP + H + Diphosphate  (cytosol)

9. CTP synthase glutamine, EC 6.3.4.2
   ATP + L_Glutamine + H2O + UTP -> ADP + CTP + L_Glutamate + 2 H + Phosphate  (cytosol)
   Genes: pyrG

10. nucleoside diphosphate kinase ATPUDP, EC 2.7.4.6
   ATP + UDP <-> ADP + UTP  (cytosol)
   Genes: ndkA

11. ribonucleoside triphosphate reductase UTP, EC 1.17.4.2
   Reduced_thioredoxin + UTP -> dUTP + H2O + Oxidized_thioredoxin  (cytosol)

12. dUTP diphosphatase, EC 3.6.1.-, 3.6.1.23, 3.6.1.9
   dUTP + H2O -> dUMP + H + Diphosphate  (cytosol)
   Genes: dut

13. 5 nucleotidase dUMP, EC 3.1.3.5, 3.1.3.89
   dUMP + H2O -> Deoxyuridine + Phosphate  (cytosol)

14. deoxyuridine kinase ATPDeoxyuridine, EC 2.7.1.145, 2.7.1.21
   ATP + Deoxyuridine -> ADP + dUMP + H  (cytosol)

15. thymidylate synthase, EC 2.1.1.45
   dUMP + 5 10 Methylenetetrahydrofolate -> 7 8 Dihydrofolate + dTMP  (cytosol)
   Genes: thyX or thyA

16. dTMP kinase, EC 2.7.4.12, 2.7.4.13, 2.7.4.9
   ATP + dTMP <-> ADP + dTDP  (cytosol)
   Genes: tmk

17. nucleoside diphosphate kinase ATPdTDP, EC 2.7.4.6
   ATP + dTDP <-> ADP + dTTP  (cytosol)
   Genes: ndkA

18. uridylate kinase dUMP, EC 2.7.4.13, 2.7.4.4, 2.7.4.9
   ATP + dUMP <-> ADP + dUDP  (cytosol)

19. nucleoside diphosphate kinase ATPdUDP, EC 2.7.4.6
   ATP + dUDP <-> ADP + dUTP  (cytosol)
   Genes: ndkA

20. deoxyuridine phosphorylase, EC 2.4.2.1, 2.4.2.2, 2.4.2.3
   Deoxyuridine + Phosphate <-> 2 Deoxy D ribose 1 phosphate + Uracil  (cytosol)

21. uracil phosphoribosyltransferase, EC 2.4.2.9
   5 Phospho alpha D ribose 1 diphosphate + Uracil -> Diphosphate + UMP  (cytosol)
   Genes: upp

22. 5 nucleotidase UMP, EC 3.1.3.5
   H2O + UMP -> Phosphate + Uridine  (cytosol)

23. uridine kinase GTPUridine, EC 2.7.1.48
   GTP + Uridine -> GDP + H + UMP  (cytosol)

24. UMP kinase, EC 2.7.4.14, 2.7.4.22, 2.7.4.4
   ATP + UMP <-> ADP + UDP  (cytosol)
   Genes: cmk

25. yUMP synthetase
   alpha D Ribose 5 phosphate + Uracil <-> H2O + Pseudouridine 5 phosphate  (cytosol)
   Genes: truB and truA

26. thioredoxin reductase NADPH, EC 1.6.4.5, 1.8.1.9
   H + Nicotinamide adenine dinucleotide phosphate reduced + Oxidized_thioredoxin -> NADP+ + Reduced_thioredoxin  (cytosol)
   Genes: trxB2

27. cytidylate kinase dCMP, EC 2.7.4.13, 2.7.4.14, 2.7.4.25
   ATP + dCMP <-> ADP + dCDP  (cytosol)
   Genes: cmk

28. nucleoside diphosphate kinase ATPdCDP, EC 2.7.4.6
   ATP + dCDP <-> ADP + dCTP  (cytosol)
   Genes: ndkA

29. dCTP deaminase, EC 3.5.4.13
   dCTP + H2O + H -> dUTP + Ammonium  (cytosol)
   Genes: dcd

30. deoxycytidine deaminase, EC 3.5.4.5
   Deoxycytidine + H2O + H -> Deoxyuridine + Ammonium  (cytosol)

31. dihydoorotic acid dehydrogenase quinone8
   S Dihydroorotate + Ubiquinone_8 -> Orotate + Ubiquinol_8  (cytosol)
   Genes: pyrD

32. dihydroorotic acid dehydrogenase menaquinone 6, EC 1.3.3.1
   S Dihydroorotate + Menaquinone_6 <-> Menaquinol_6 + Orotate  (cytosol)
   Genes: pyrD

33. orotate phosphoribosyltransferase, EC 2.4.2.10
   Orotidine 5 phosphate + Diphosphate <-> Orotate + 5 Phospho alpha D ribose 1 diphosphate  (cytosol)
   Genes: pyrE

34. dihydroorotic acid menaquinone 8
   S Dihydroorotate + Menaquinone_8 -> Menaquinol_8 + Orotate  (cytosol)
   Genes: pyrD

35. nucleoside diphosphate kinase ATPGDP, EC 2.7.4.6
   ATP + GDP <-> ADP + GTP  (cytosol)
   Genes: ndkA

36. nucleoside diphosphate kinase ATPdGDP, EC 2.7.4.6
   ATP + dGDP <-> ADP + dGTP  (cytosol)
   Genes: ndkA

37. nucleoside diphosphate kinase ATPdADP, EC 2.7.4.6
   ATP + dADP <-> ADP + dATP  (cytosol)
   Genes: ndkA

38. nucleoside diphosphate kinase ATPIDP, EC 2.7.4.6
   ATP + IDP <-> ADP + ITP  (cytosol)
   Genes: ndkA

39. 5 nucleotidase CMP, EC 3.1.3.5, 3.1.3.91
   CMP + H2O -> Cytidine + Phosphate  (cytosol)

40. cytidine deaminase, EC 3.5.4.5
   Cytidine + H2O + H -> Ammonium + Uridine  (cytosol)
   Genes: cdd

41. orotidine 5 phosphate decarboxylase, EC 4.1.1.23
   H + Orotidine 5 phosphate -> CO2 + UMP  (cytosol)
   Genes: pyrF